Pathway: Microbial metabolism in diverse environments - Pseudoalteromonas sp. LC2018020214 (part 1 of 2)
KEGG pathway pslc01120
Organism: Pseudoalteromonas sp. LC2018020214 (Prokaryotes > Bacteria > other Gammaproteobacteria > Pseudoalteromonas)
Projected from a reference pathway through KEGG orthologs, so not all of it need apply to this organism.
Class: Pathway map

Pentose phosphate pathway (Pentose phosphate cycle) (module M00004, complete in this genome):
1. beta-D-Glucose 6-phosphate <=> D-Glucono-1,5-lactone 6-phosphate. beta-D-Glucose 6-phosphate + NADP+ <=> D-Glucono-1,5-lactone 6-phosphate + NADPH + H+ (R02736, EC 1.1.1.363, 1.1.1.49). Catalysed by glucose-6-phosphate 1-dehydrogenase: zwf (JG479_10180). Alternatively: beta-D-Glucose 6-phosphate + NAD+ <=> D-Glucono-1,5-lactone 6-phosphate + NADH + H+ (R10907, EC 1.1.1.363). Catalysed by glucose-6-phosphate 1-dehydrogenase: zwf.
2. D-Glucono-1,5-lactone 6-phosphate <=> 6-Phospho-D-gluconate. D-Glucono-1,5-lactone 6-phosphate + H2O <=> 6-Phospho-D-gluconate (R02035, EC 3.1.1.31). Catalysed by 6-phosphogluconolactonase: pgl (JG479_10175).
3. 6-Phospho-D-gluconate <=> D-Ribulose 5-phosphate. 6-Phospho-D-gluconate + NADP+ <=> D-Ribulose 5-phosphate + CO2 + NADPH + H+ (R01528, EC 1.1.1.44). Catalysed by 6-phosphogluconate dehydrogenase: gndA (JG479_07315). Alternatively: 6-Phospho-D-gluconate + NAD+ <=> D-Ribulose 5-phosphate + CO2 + NADH + H+ (R10221, EC 1.1.1.343). Catalysed by 6-phosphogluconate dehydrogenase: gndA.
4. D-Ribulose 5-phosphate <=> D-Xylulose 5-phosphate (R01529, EC 5.1.3.1). Catalysed by ribulose-phosphate 3-epimerase: rpe (JG479_01835).
5. From the product of step 3: D-Ribulose 5-phosphate <=> D-Ribose 5-phosphate. D-Ribose 5-phosphate <=> D-Ribulose 5-phosphate (R01056, EC 5.3.1.6). Catalysed by ribose 5-phosphate isomerase A: rpiA (JG479_12520).
6. D-Ribose 5-phosphate + D-Xylulose 5-phosphate <=> Sedoheptulose 7-phosphate + D-Glyceraldehyde 3-phosphate. Sedoheptulose 7-phosphate + D-Glyceraldehyde 3-phosphate <=> D-Ribose 5-phosphate + D-Xylulose 5-phosphate (R01641, EC 2.2.1.1). Catalysed by transketolase: tkt (JG479_08925), tkt (JG479_12500).
7. Sedoheptulose 7-phosphate + D-Glyceraldehyde 3-phosphate <=> D-Erythrose 4-phosphate + D-Fructose 6-phosphate (R08575, EC 2.2.1.2). Catalysed by transaldolase: tal (JG479_08920), tal (JG479_13710).
8. D-Erythrose 4-phosphate + D-Xylulose 5-phosphate <=> D-Fructose 6-phosphate + D-Glyceraldehyde 3-phosphate. D-Fructose 6-phosphate + D-Glyceraldehyde 3-phosphate <=> D-Erythrose 4-phosphate + D-Xylulose 5-phosphate (R01067, EC 2.2.1.1). Catalysed by transketolase: tkt.
9. D-Fructose 6-phosphate <=> alpha-D-Glucose 6-phosphate. alpha-D-Glucose 6-phosphate <=> D-Fructose 6-phosphate (R13199, EC 5.3.1.9). Catalysed by glucose-6-phosphate isomerase: pgi (JG479_10185).
10. alpha-D-Glucose 6-phosphate <=> beta-D-Glucose 6-phosphate (R02739, EC 5.1.3.15, 5.3.1.9). Catalysed by glucose-6-phosphate 1-epimerase: JG479_16260; glucose-6-phosphate isomerase: pgi.

Methylcitrate cycle (module M00982, complete in this genome):
1. Oxaloacetate + Propanoyl-CoA <=> 2-Methylcitrate. 2-Methylcitrate + CoA <=> Propanoyl-CoA + Oxaloacetate + H2O (R00931, EC 2.3.3.5). Catalysed by 2-methylcitrate synthase: prpC (JG479_06645).
2. 2-Methylcitrate <=> 2-Methyl-trans-aconitate. 2-Methylcitrate <=> 2-Methyl-trans-aconitate + H2O (R11263, EC 4.2.1.117). Catalysed by 2-methylcitrate dehydratase (2-methyl-trans-aconitate forming): acnD (JG479_06650).
3. 2-Methyl-trans-aconitate <=> (Z)-But-2-ene-1,2,3-tricarboxylate (R11264, EC 5.3.3.-). Catalysed by 2-methylaconitate isomerase: prpF (JG479_06655).
4. (Z)-But-2-ene-1,2,3-tricarboxylate <=> (2S,3R)-3-Hydroxybutane-1,2,3-tricarboxylate. (2S,3R)-3-Hydroxybutane-1,2,3-tricarboxylate <=> (Z)-But-2-ene-1,2,3-tricarboxylate + H2O (R04425, EC 4.2.1.99). Catalysed by aconitate hydratase 2 / 2-methylisocitrate dehydratase: acnB (JG479_00880); aconitate hydratase A / 2-methylisocitrate dehydratase: acnA (JG479_00755).
5. (2S,3R)-3-Hydroxybutane-1,2,3-tricarboxylate <=> Succinate. (2S,3R)-3-Hydroxybutane-1,2,3-tricarboxylate <=> Pyruvate + Succinate (R00409, EC 4.1.3.30). Catalysed by isocitrate/methylisocitrate lyase: JG479_16585; methylisocitrate lyase: prpB (JG479_06640).
6. Succinate <=> Fumarate. Quinone + Succinate <=> Hydroquinone + Fumarate (R02164, EC 1.3.5.1). Catalysed by succinate dehydrogenase flavoprotein subunit: sdhA (JG479_08355); succinate dehydrogenase iron-sulfur subunit: JG479_08350; succinate dehydrogenase cytochrome b subunit: sdhC (JG479_08365); succinate dehydrogenase membrane anchor subunit: sdhD (JG479_08360).
7. Fumarate <=> (S)-Malate. (S)-Malate <=> Fumarate + H2O (R01082, EC 4.2.1.2). Catalysed by fumarate hydratase, class I: JG479_10045; fumarate hydratase, class II: JG479_00260.
8. (S)-Malate <=> Oxaloacetate. (S)-Malate + NAD+ <=> Oxaloacetate + NADH + H+ (R00342, EC 1.1.1.37). Catalysed by malate dehydrogenase: mdh (JG479_14285).

Entner-Doudoroff pathway, glucose-6P => glyceraldehyde-3P + pyruvate (module M00008, complete in this genome):
1. beta-D-Glucose 6-phosphate <=> D-Glucono-1,5-lactone 6-phosphate. Reaction R02736 (zwf), as in step 1 of module M00004.
2. D-Glucono-1,5-lactone 6-phosphate <=> 6-Phospho-D-gluconate. Reaction R02035 (pgl), as in step 2 of module M00004.
3. 6-Phospho-D-gluconate <=> 2-Dehydro-3-deoxy-6-phospho-D-gluconate. 6-Phospho-D-gluconate <=> 2-Dehydro-3-deoxy-6-phospho-D-gluconate + H2O (R02036, EC 4.2.1.12). Catalysed by phosphogluconate dehydratase: JG479_07070.
4. 2-Dehydro-3-deoxy-6-phospho-D-gluconate <=> D-Glyceraldehyde 3-phosphate + Pyruvate (R05605, EC 4.1.2.14). Catalysed by 2-dehydro-3-deoxyphosphogluconate aldolase / (4S)-4-hydroxy-2-oxoglutarate aldolase: JG479_06815, eda (JG479_07075), eda (JG479_10435).

Assimilatory sulfate reduction, sulfate => H2S (module M00176, complete in this genome):
1. Sulfate <=> Adenylyl sulfate. ATP + Sulfate <=> Diphosphate + Adenylyl sulfate (R00529, EC 2.7.7.4). Catalysed by sulfate adenylyltransferase subunit 1: cysN (JG479_01185), cysN (JG479_02540); sulfate adenylyltransferase subunit 2: cysD (JG479_01190), cysD (JG479_02535).
2. Adenylyl sulfate <=> 3'-Phosphoadenylyl sulfate. ATP + Adenylyl sulfate <=> ADP + 3'-Phosphoadenylyl sulfate (R00509, EC 2.7.1.25). Catalysed by adenylylsulfate kinase: cysC (JG479_01175), cysC (JG479_02550).
3. 3'-Phosphoadenylyl sulfate <=> Sulfite. Thioredoxin + 3'-Phosphoadenylyl sulfate <=> Thioredoxin disulfide + Sulfite + Adenosine 3',5'-bisphosphate (R02021, EC 1.8.4.8). Catalysed by phosphoadenosine phosphosulfate reductase: JG479_00740.
4. Sulfite <=> Hydrogen sulfide. Hydrogen sulfide + 3 NADP+ + 3 H2O <=> Sulfite + 3 NADPH + 3 H+ (R00858, EC 1.8.1.2). Catalysed by sulfite reductase (NADPH) flavoprotein alpha-component: JG479_00730; sulfite reductase (NADPH) hemoprotein beta-component: cysI (JG479_00735).

Phosphate acetyltransferase-acetate kinase pathway, acetyl-CoA => acetate (module M00579, complete in this genome):
1. Acetyl-CoA <=> Acetyl phosphate. Acetyl-CoA + Orthophosphate <=> CoA + Acetyl phosphate (R00230, EC 2.3.1.8). Catalysed by phosphate acetyltransferase: pta (JG479_06930).
2. Acetyl phosphate <=> Acetate. ATP + Acetate <=> ADP + Acetyl phosphate (R00315, EC 2.7.2.1). Catalysed by acetate kinase: JG479_06935.

Reductive pentose phosphate cycle (Calvin cycle) (module M00165, partly present):
1. CO2 + D-Ribulose 1,5-bisphosphate <=> 3-Phospho-D-glycerate. Reaction R00024. No gene is listed for this step.
2. 3-Phospho-D-glycerate <=> 3-Phospho-D-glyceroyl phosphate. ATP + 3-Phospho-D-glycerate <=> ADP + 3-Phospho-D-glyceroyl phosphate (R01512, EC 2.7.2.3). Catalysed by phosphoglycerate kinase: JG479_12975.
3. 3-Phospho-D-glyceroyl phosphate <=> D-Glyceraldehyde 3-phosphate. D-Glyceraldehyde 3-phosphate + Orthophosphate + NAD+ <=> 3-Phospho-D-glyceroyl phosphate + NADH + H+ (R01061, EC 1.2.1.12). Catalysed by glyceraldehyde 3-phosphate dehydrogenase (phosphorylating): JG479_05935, gap (JG479_07080).
4. D-Glyceraldehyde 3-phosphate <=> Glycerone phosphate (R01015, EC 5.3.1.1). Catalysed by triosephosphate isomerase (TIM): JG479_04930.
5. D-Glyceraldehyde 3-phosphate + Glycerone phosphate <=> D-Fructose 1,6-bisphosphate. D-Fructose 1,6-bisphosphate <=> Glycerone phosphate + D-Glyceraldehyde 3-phosphate (R01068, EC 4.1.2.13). Catalysed by fructose-bisphosphate aldolase, class II: fbaA (JG479_10430), JG479_12970.
6. D-Fructose 1,6-bisphosphate <=> D-Fructose 6-phosphate. D-Fructose 1,6-bisphosphate + H2O <=> D-Fructose 6-phosphate + Orthophosphate (R00762, EC 3.1.3.11). Catalysed by fructose-1,6-bisphosphatase I: JG479_10425, JG479_14060.
7. D-Fructose 6-phosphate + D-Glyceraldehyde 3-phosphate <=> D-Erythrose 4-phosphate + D-Xylulose 5-phosphate. Reaction R01067 (tkt), as in step 8 of module M00004.
8. D-Erythrose 4-phosphate + Glycerone phosphate <=> Sedoheptulose 1,7-bisphosphate. Sedoheptulose 1,7-bisphosphate <=> Glycerone phosphate + D-Erythrose 4-phosphate (R01829, EC 4.1.2.13). Catalysed by fructose-bisphosphate aldolase, class II: fbaA, JG479_12970.
9. From the product of step 7: D-Erythrose 4-phosphate + D-Fructose 6-phosphate <=> Sedoheptulose 7-phosphate + D-Glyceraldehyde 3-phosphate. Reaction R08575 (tal), as in step 7 of module M00004.
10. From the product of step 8: Sedoheptulose 1,7-bisphosphate <=> Sedoheptulose 7-phosphate. Reaction R01845. No gene is listed for this step.
11. Sedoheptulose 7-phosphate + D-Glyceraldehyde 3-phosphate <=> D-Ribose 5-phosphate + D-Xylulose 5-phosphate. Reaction R01641 (tkt), as in step 6 of module M00004.
12. D-Ribose 5-phosphate <=> D-Ribulose 5-phosphate. Reaction R01056 (rpiA), as in step 5 of module M00004.
13. From the product of step 11: D-Xylulose 5-phosphate <=> D-Ribulose 5-phosphate. Reaction R01529 (rpe), as in step 4 of module M00004.
14. D-Ribulose 5-phosphate <=> D-Ribulose 1,5-bisphosphate. ATP + D-Ribulose 5-phosphate <=> ADP + D-Ribulose 1,5-bisphosphate (R01523, EC 2.7.1.19). Catalysed by phosphoribulokinase: JG479_03195.

Reductive citrate cycle (Arnon-Buchanan cycle) (module M00173, partly present):
1. Acetyl-CoA <=> Pyruvate. Reaction R01196 or R10866. No gene is listed for this step.
2. Pyruvate <=> Phosphoenolpyruvate. ATP + Pyruvate + H2O <=> AMP + Phosphoenolpyruvate + Orthophosphate (R00199, EC 2.7.9.2). Catalysed by pyruvate, water dikinase: ppsA (JG479_16770).
3. Phosphoenolpyruvate <=> Oxaloacetate. Orthophosphate + Oxaloacetate <=> H2O + Phosphoenolpyruvate + CO2 (R00345, EC 4.1.1.31). Catalysed by phosphoenolpyruvate carboxylase: ppc (JG479_18140).
4. Oxaloacetate <=> (S)-Malate. Reaction R00342 (mdh), as in step 8 of module M00982.
5. (S)-Malate <=> Fumarate. Reaction R01082 (JG479_10045, JG479_00260), as in step 7 of module M00982.
6. Fumarate <=> Succinate. Reaction R02164 (sdhA, JG479_08350, sdhC, sdhD), as in step 6 of module M00982.
7. Succinate <=> Succinyl-CoA. ATP + Succinate + CoA <=> ADP + Orthophosphate + Succinyl-CoA (R00405, EC 6.2.1.5). Catalysed by succinyl-CoA synthetase alpha subunit: sucD (JG479_08330); succinyl-CoA synthetase beta subunit: sucC (JG479_08335).
8. Succinyl-CoA <=> 2-Oxoglutarate. Reaction R01197. No gene is listed for this step.
9. 2-Oxoglutarate <=> Isocitrate. Isocitrate + NADP+ <=> 2-Oxoglutarate + CO2 + NADPH + H+ (R00267, EC 1.1.1.42). Catalysed by isocitrate dehydrogenase: icd (JG479_06770), JG479_08770.
10. Isocitrate <=> cis-Aconitate. Isocitrate <=> cis-Aconitate + H2O (R01900, EC 4.2.1.3). Catalysed by aconitate hydratase 2 / 2-methylisocitrate dehydratase: acnB; aconitate hydratase A / 2-methylisocitrate dehydratase: acnA.
11. cis-Aconitate <=> Citrate. Citrate <=> cis-Aconitate + H2O (R01325, EC 4.2.1.3). Catalysed by aconitate hydratase 2 / 2-methylisocitrate dehydratase: acnB; aconitate hydratase A / 2-methylisocitrate dehydratase: acnA.
12. Citrate <=> (3S)-Citryl-CoA. Reaction R01322. No gene is listed for this step.
13. (3S)-Citryl-CoA <=> Oxaloacetate + Acetyl-CoA. Reaction R00354. No gene is listed for this step.

Formaldehyde assimilation, serine pathway (module M00346, partly present):
1. Glycine <=> L-Serine. 5,10-Methylenetetrahydrofolate + Glycine + H2O <=> Tetrahydrofolate + L-Serine (R00945, EC 2.1.2.1). Catalysed by glycine hydroxymethyltransferase: JG479_12860.
2. L-Serine <=> Hydroxypyruvate. Reaction R00588. No gene is listed for this step.
3. Hydroxypyruvate <=> D-Glycerate. D-Glycerate + NAD+ <=> Hydroxypyruvate + NADH + H+ (R01388, EC 1.1.1.29, 1.1.1.81). Catalysed by glycerate dehydrogenase: JG479_14020; glyoxylate/hydroxypyruvate reductase: JG479_11645.
4. D-Glycerate <=> 2-Phospho-D-glycerate. D-Glycerate + ATP <=> 2-Phospho-D-glycerate + ADP (R08572, EC 2.7.1.165). Catalysed by glycerate 2-kinase: JG479_14180.
5. 2-Phospho-D-glycerate <=> Phosphoenolpyruvate. 2-Phospho-D-glycerate <=> Phosphoenolpyruvate + H2O (R00658, EC 4.2.1.11). Catalysed by enolase 1/2/3: eno (JG479_04260).
6. Phosphoenolpyruvate <=> Oxaloacetate. Reaction R00345 (ppc), as in step 3 of module M00173.
7. Oxaloacetate <=> (S)-Malate. Reaction R00342 (mdh), as in step 8 of module M00982.
8. (S)-Malate <=> L-Malyl-CoA. Reaction R01256. No gene is listed for this step.
9. L-Malyl-CoA <=> Glyoxylate. Reaction R00473. No gene is listed for this step.
10. Glyoxylate <=> Glycine. Reaction R00588. No gene is listed for this step.

Assimilatory nitrate reduction, nitrate => ammonia (module M00531, partly present):
1. Nitrate <=> Nitrite. Nitrite + Acceptor + H2O <=> Nitrate + Reduced acceptor (R00798, EC 1.7.99.-). Catalysed by assimilatory nitrate reductase catalytic subunit: JG479_09185.
2. Nitrite <=> Ammonia. Ammonia + 3 NAD+ + 2 H2O <=> Nitrite + 3 NADH + 3 H+ (R00787, EC 1.7.1.15). Catalysed by nitrite reductase (NADH) large subunit: nirB (JG479_09100), JG479_09190; nitrite reductase (NADH) small subunit: nirD (JG479_09105).

Further reactions:
* Acetyl-CoA <=> Malonyl-CoA. ATP + Acetyl-CoA + HCO3- <=> ADP + Orthophosphate + Malonyl-CoA (R00742, EC 6.4.1.2). Catalysed by acetyl-CoA carboxylase, biotin carboxylase subunit: accC (JG479_01030); acetyl-CoA carboxylase carboxyl transferase subunit alpha: accA (JG479_05315); acetyl-CoA carboxylase carboxyl transferase subunit beta: JG479_04990; acetyl-CoA carboxylase biotin carboxyl carrier protein: JG479_01025.
* 3-Hydroxypropionyl-CoA <=> Propenoyl-CoA. 3-Hydroxypropionyl-CoA <=> Propenoyl-CoA + H2O (R03045, EC 4.2.1.17). Catalysed by 3-hydroxyacyl-CoA dehydrogenase / enoyl-CoA hydratase / 3-hydroxybutyryl-CoA epimerase: fadJ (JG479_11290); 3-hydroxyacyl-CoA dehydrogenase / enoyl-CoA hydratase / 3-hydroxybutyryl-CoA epimerase / enoyl-CoA isomerase: fadB (JG479_00055).
* Propenoyl-CoA <=> Propanoyl-CoA. Propanoyl-CoA + NADP+ <=> Propenoyl-CoA + NADPH + H+ (R00919, EC 1.3.1.-). Catalysed by acrylyl-CoA reductase (NADPH): JG479_07775.
* Crotonoyl-CoA <=> (S)-3-Hydroxybutanoyl-CoA. (S)-3-Hydroxybutanoyl-CoA <=> Crotonoyl-CoA + H2O (R03026, EC 4.2.1.17). Catalysed by 3-hydroxyacyl-CoA dehydrogenase / enoyl-CoA hydratase / 3-hydroxybutyryl-CoA epimerase: fadJ; 3-hydroxyacyl-CoA dehydrogenase / enoyl-CoA hydratase / 3-hydroxybutyryl-CoA epimerase / enoyl-CoA isomerase: fadB.
* (S)-3-Hydroxybutanoyl-CoA <=> Acetoacetyl-CoA. (S)-3-Hydroxybutanoyl-CoA + NAD+ <=> Acetoacetyl-CoA + NADH + H+ (R01975, EC 1.1.1.35). Catalysed by 3-hydroxyacyl-CoA dehydrogenase / enoyl-CoA hydratase / 3-hydroxybutyryl-CoA epimerase: fadJ; 3-hydroxyacyl-CoA dehydrogenase / enoyl-CoA hydratase / 3-hydroxybutyryl-CoA epimerase / enoyl-CoA isomerase: fadB.
* Acetoacetyl-CoA <=> Acetyl-CoA. 2 Acetyl-CoA <=> CoA + Acetoacetyl-CoA (R00238, EC 2.3.1.16, 2.3.1.9). Catalysed by acetyl-CoA C-acetyltransferase: JG479_07610; acetyl-CoA acyltransferase: fadA (JG479_00050), fadI (JG479_11295).
* Oxaloacetate + Acetyl-CoA <=> Citrate. Citrate + CoA <=> Acetyl-CoA + H2O + Oxaloacetate (R00351, EC 2.3.3.1, 2.3.3.5). Catalysed by citrate synthase: JG479_08370; 2-methylcitrate synthase: prpC.
* Isocitrate <=> Oxalosuccinate. Isocitrate + NADP+ <=> Oxalosuccinate + NADPH + H+ (R01899, EC 1.1.1.42). Catalysed by isocitrate dehydrogenase: icd, JG479_08770.
* Oxalosuccinate <=> 2-Oxoglutarate. Oxalosuccinate <=> 2-Oxoglutarate + CO2 (R00268, EC 1.1.1.42). Catalysed by isocitrate dehydrogenase: icd, JG479_08770.
* 2-Oxoglutarate <=> L-Glutamate. L-Glutamate + NADP+ + H2O <=> 2-Oxoglutarate + Ammonia + NADPH + H+ (R00248, EC 1.4.1.13, 1.4.1.4). Catalysed by glutamate dehydrogenase (NADP+): gdhA (JG479_07240); glutamate synthase (NADPH) large chain: gltB (JG479_09815); glutamate synthase (NADPH) small chain: JG479_09810.
* 5-Oxopentanoate <=> Glutarate. 5-Oxopentanoate + NAD+ + H2O <=> Glutarate + NADH + H+ (R02401, EC 1.2.1.20). Catalysed by succinate-semialdehyde dehydrogenase / glutarate-semialdehyde dehydrogenase: JG479_02235, JG479_03610.
* (R)-2-Hydroxyglutarate <=> 2-Oxoglutarate (R13036, EC 1.1.-.-). Catalysed by (R)-2-hydroxyglutarate dehydrogenase: JG479_16780.
* 5-Carboxy-2-pentenoyl-CoA <=> (3S)-3-Hydroxyadipyl-CoA. 5-Carboxy-2-pentenoyl-CoA + H2O <=> (3S)-3-Hydroxyadipyl-CoA (R06942, EC 4.2.1.17). Catalysed by 3-hydroxyacyl-CoA dehydrogenase / enoyl-CoA hydratase / 3-hydroxybutyryl-CoA epimerase: fadJ; 3-hydroxyacyl-CoA dehydrogenase / enoyl-CoA hydratase / 3-hydroxybutyryl-CoA epimerase / enoyl-CoA isomerase: fadB.
* (3S)-3-Hydroxyadipyl-CoA <=> 3-Oxoadipyl-CoA. (3S)-3-Hydroxyadipyl-CoA + NAD+ <=> 3-Oxoadipyl-CoA + NADH + H+ (R06941, EC 1.1.1.35). Catalysed by 3-hydroxyacyl-CoA dehydrogenase / enoyl-CoA hydratase / 3-hydroxybutyryl-CoA epimerase: fadJ; 3-hydroxyacyl-CoA dehydrogenase / enoyl-CoA hydratase / 3-hydroxybutyryl-CoA epimerase / enoyl-CoA isomerase: fadB.
* 3-Oxoadipyl-CoA <=> Succinyl-CoA. Succinyl-CoA + Acetyl-CoA <=> CoA + 3-Oxoadipyl-CoA (R00829, EC 2.3.1.16). Catalysed by acetyl-CoA acyltransferase: fadA, fadI.
* Acetate <=> Acetyl-CoA. ATP + Acetate + CoA <=> AMP + Diphosphate + Acetyl-CoA (R00235, EC 6.2.1.1). Catalysed by acetyl-CoA synthetase: acs (JG479_12355).
* 10-Formyltetrahydrofolate <=> 5,10-Methenyltetrahydrofolate. 5,10-Methenyltetrahydrofolate + H2O <=> 10-Formyltetrahydrofolate + H+ (R01655, EC 3.5.4.9). Catalysed by methylenetetrahydrofolate dehydrogenase (NADP+) / methenyltetrahydrofolate cyclohydrolase: folD (JG479_05045).
* 5,10-Methenyltetrahydrofolate <=> 5,10-Methylenetetrahydrofolate. 5,10-Methylenetetrahydrofolate + NADP+ <=> 5,10-Methenyltetrahydrofolate + NADPH (R01220, EC 1.5.1.5). Catalysed by methylenetetrahydrofolate dehydrogenase (NADP+) / methenyltetrahydrofolate cyclohydrolase: folD.
* (2R)-3-Sulfolactate <=> 3-Sulfopyruvate. (2R)-3-Sulfolactate + NAD+ <=> 3-Sulfopyruvate + NADH + H+ (R07136, EC 1.1.1.37). Catalysed by malate dehydrogenase: mdh.
* L-Aspartate <=> 4-Phospho-L-aspartate. ATP + L-Aspartate <=> ADP + 4-Phospho-L-aspartate (R00480, EC 2.7.2.4). Catalysed by aspartate kinase: lysC (JG479_09620), JG479_13515; bifunctional aspartokinase / homoserine dehydrogenase 1: thrA (JG479_12875); bifunctional aspartokinase / homoserine dehydrogenase 2: metL (JG479_01770).
* 4-Phospho-L-aspartate <=> L-Aspartate 4-semialdehyde. L-Aspartate 4-semialdehyde + Orthophosphate + NADP+ <=> 4-Phospho-L-aspartate + NADPH + H+ (R02291, EC 1.2.1.11). Catalysed by aspartate-semialdehyde dehydrogenase: JG479_04975, asd (JG479_16915).
* 5-Carboxymethyl-2-hydroxymuconate <=> 5-Carboxy-2-oxohept-3-enedioate (R04379, EC 5.3.3.10). Catalysed by 5-carboxymethyl-2-hydroxymuconate isomerase: JG479_14585.
* 2-Dehydro-3-deoxy-D-gluconate <=> 2-Dehydro-3-deoxy-6-phospho-D-gluconate. ATP + 2-Dehydro-3-deoxy-D-gluconate <=> ADP + 2-Dehydro-3-deoxy-6-phospho-D-gluconate (R01541, EC 2.7.1.45). Catalysed by 2-dehydro-3-deoxygluconokinase: JG479_10440.
* 3-Oxopropanoate <=> Acetyl-CoA. 3-Oxopropanoate + CoA + NAD+ <=> Acetyl-CoA + CO2 + NADH + H+ (R00705, EC 1.2.1.18, 1.2.1.27). Catalysed by malonate-semialdehyde dehydrogenase (acetylating) / methylmalonate-semialdehyde dehydrogenase: JG479_07615.
* 3-Oxopropanoate <=> Acetyl-CoA. 3-Oxopropanoate + CoA + NADP+ <=> Acetyl-CoA + CO2 + NADPH + H+ (R00706, EC 1.2.1.18). Catalysed by malonate-semialdehyde dehydrogenase (acetylating) / methylmalonate-semialdehyde dehydrogenase: JG479_07615.
* Oxaloacetate <=> Phosphoenolpyruvate. ATP + Oxaloacetate <=> ADP + Phosphoenolpyruvate + CO2 (R00341, EC 4.1.1.49). Catalysed by phosphoenolpyruvate carboxykinase (ATP): JG479_01315.
* (S)-Malate <=> Pyruvate + CO2. (S)-Malate + NADP+ <=> Pyruvate + CO2 + NADPH + H+ (R00216, EC 1.1.1.40). Catalysed by malate dehydrogenase (oxaloacetate-decarboxylating)(NADP+): JG479_01755.
* Acetaldehyde <=> Acetate. Acetaldehyde + NAD+ + H2O <=> Acetate + NADH + H+ (R00710, EC 1.2.1.3). Catalysed by aldehyde dehydrogenase (NAD+): JG479_09495.
* Glycolate <=> Glyoxylate. Glycolate + NADP+ <=> Glyoxylate + NADPH + H+ (R00465, EC 1.1.1.79). Catalysed by glyoxylate/hydroxypyruvate reductase: JG479_11645.
* Glycolate <=> Glyoxylate. Glycolate + NAD+ <=> Glyoxylate + NADH + H+ (R00717, EC 1.1.1.29). Catalysed by glycerate dehydrogenase: JG479_14020.
* Succinate <=> Succinyl-CoA. Succinyl-CoA + Acetate <=> Acetyl-CoA + Succinate (R10343, EC 2.8.3.18). Catalysed by succinyl-CoA:acetate CoA-transferase: JG479_05355.
* Fumarate + Acetoacetate <=> 4-Fumarylacetoacetate. Acetoacetate + Fumarate <=> 4-Fumarylacetoacetate + H2O (R01364, EC 3.7.1.2). Catalysed by fumarylacetoacetase: fahA (JG479_11730).
* (S)-Malate <=> Glyoxylate. (S)-Malate + CoA <=> Acetyl-CoA + H2O + Glyoxylate (R00472, EC 2.3.3.9). Catalysed by malate synthase: JG479_16580.
* Pyruvate <=> Phosphoenolpyruvate. ATP + Pyruvate <=> ADP + Phosphoenolpyruvate (R00200, EC 2.7.1.40). Catalysed by pyruvate kinase: pyk (JG479_07310).
* Pyruvate <=> Acetyl-CoA. Pyruvate + CoA + NAD+ <=> Acetyl-CoA + CO2 + NADH + H+ (R00209, EC 1.2.1.104). Catalysed by pyruvate dehydrogenase E1 component: aceE (JG479_14335); dihydrolipoyl dehydrogenase: JG479_04340, lpdA (JG479_14325); pyruvate dehydrogenase E2 component (dihydrolipoyllysine-residue acetyltransferase): aceF (JG479_14330).
* Succinate semialdehyde <=> Succinate. Succinate semialdehyde + NAD+ + H2O <=> Succinate + NADH + H+ (R00713, EC 1.2.1.16). Catalysed by succinate-semialdehyde dehydrogenase / glutarate-semialdehyde dehydrogenase: JG479_02235, JG479_03610.
* Succinate semialdehyde <=> Succinate. Succinate semialdehyde + NADP+ + H2O <=> Succinate + NADPH + H+ (R00714, EC 1.2.1.16, 1.2.1.79). Catalysed by succinate-semialdehyde dehydrogenase / glutarate-semialdehyde dehydrogenase: JG479_02235, JG479_03610.
* L-Glutamate <=> L-Glutamine. 2 L-Glutamate + NADP+ <=> L-Glutamine + 2-Oxoglutarate + NADPH + H+ (R00114, EC 1.4.1.13). Catalysed by glutamate synthase (NADPH) large chain: gltB; glutamate synthase (NADPH) small chain: JG479_09810.
* L-Glutamate <=> 2-Oxoglutarate. L-Glutamate + NAD+ + H2O <=> 2-Oxoglutarate + Ammonia + NADH + H+ (R00243, EC 1.4.1.2). Catalysed by glutamate dehydrogenase: JG479_08455.
* 2-Oxoglutarate <=> Succinyl-CoA. 2-Oxoglutarate + CoA + NAD+ <=> Succinyl-CoA + CO2 + NADH + H+ (R08549, EC 1.2.1.105). Catalysed by 2-oxoglutarate dehydrogenase E1 component: sucA (JG479_08345); dihydrolipoyl dehydrogenase: JG479_04340, lpdA; 2-oxoglutarate dehydrogenase E2 component (dihydrolipoamide succinyltransferase): odhB (JG479_08340).
* L-Glutamate <=> L-Glutamyl-tRNA(Glu). tRNA(Glu) + L-Glutamate + ATP <=> L-Glutamyl-tRNA(Glu) + Diphosphate + AMP (R05578, EC 6.1.1.17). Catalysed by glutamyl-tRNA synthetase: JG479_03805.
* L-Glutamyl-tRNA(Glu) <=> (S)-4-Amino-5-oxopentanoate. L-Glutamyl-tRNA(Glu) + NADPH + H+ <=> (S)-4-Amino-5-oxopentanoate + tRNA(Glu) + NADP+ (R04109, EC 1.2.1.70). Catalysed by glutamyl-tRNA reductase: hemA (JG479_10735).
